Lactobacillus paracasei strain L9D (Tjmoutinho/Lactobacillus): Glyoxylate and dicarboxylate metabolism
Organism: Lacticaseibacillus paracasei
7 reactions and 10 genes.
The model file names no subsystems; reactions are grouped by the subsystem or pathway that their identifiers have in BiGG, VMH, KEGG or MetaCyc, so a group may be only a fragment of its pathway.

- NAD + Glycine + Tetrahydrofolate <=> NADH + CO2 + NH3 + 5-10-Methylenetetrahydrofolate in the cytosol. glycine synthase (EC 1.4.4.2, 1.8.1.4, 2.1.2.10), encoded by 1597__SBML_DOT.SBML_DOT__peg_._961.
- 4-Hydroxy-2-oxoglutarate <=> Pyruvate + Glyoxalate in the cytosol. 4-hydroxy-2-oxoglutarate glyoxylate-lyase (pyruvate-forming) (EC 4.1.3.16, 4.1.3.42), encoded by ((1597__SBML_DOT.SBML_DOT__peg_._1337 or 1597__SBML_DOT.SBML_DOT__peg_._2668 or 1597__SBML_DOT.SBML_DOT__peg_._2669 or 1597__SBML_DOT.SBML_DOT__peg_._2943) and (1597__SBML_DOT.SBML_DOT__peg_._1337 or 1597__SBML_DOT.SBML_DOT__peg_._2943)) or (1597__SBML_DOT.SBML_DOT__peg_._1337 or 1597__SBML_DOT.SBML_DOT__peg_._2943).
- NADP + Glycolate <=> NADPH + Glyoxalate + H+ in the cytosol. Glycolate:NADP+ oxidoreductase (EC 1.1.1.26, 1.1.1.79), encoded by 1597__SBML_DOT.SBML_DOT__peg_._2780 and 1597__SBML_DOT.SBML_DOT__peg_._2780.
- NAD + Glycolate <=> NADH + Glyoxalate + H+ in the cytosol. Glycolate:NAD+ oxidoreductase (EC 1.1.1.26, 1.1.1.29, 1.1.99.14), encoded by (1597__SBML_DOT.SBML_DOT__peg_._2780 and 1597__SBML_DOT.SBML_DOT__peg_._2780) or 1597__SBML_DOT.SBML_DOT__peg_._2780.
- H2O + 2-Phosphoglycolate => Phosphate + Glycolate in the cytosol. 2-Phosphoglycolate phosphohydrolase (EC 3.1.3.18), encoded by 1597__SBML_DOT.SBML_DOT__peg_._2015.
- H+ + Hydroxypyruvate <=> CO2 + Glycolaldehyde in the cytosol. hydroxypyruvate carboxy-lyase (glycolaldehyde-forming) (EC 4.1.1.40), encoded by 1597__SBML_DOT.SBML_DOT__peg_._1779 or 1597__SBML_DOT.SBML_DOT__peg_._1780.
- H2O + NAD + Glycolaldehyde => NADH + 2 H+ + Glycolate in the cytosol. glycolaldehyde:NAD+ oxidoreductase (EC 1.2.1.21), encoded by 1597__SBML_DOT.SBML_DOT__peg_._3192.

Genes: 1597__SBML_DOT.SBML_DOT__peg_._2780, 1597__SBML_DOT.SBML_DOT__peg_._3192, 1597__SBML_DOT.SBML_DOT__peg_._961, 1597__SBML_DOT.SBML_DOT__peg_._1337, 1597__SBML_DOT.SBML_DOT__peg_._2668, 1597__SBML_DOT.SBML_DOT__peg_._2669, 1597__SBML_DOT.SBML_DOT__peg_._2943, 1597__SBML_DOT.SBML_DOT__peg_._2015, 1597__SBML_DOT.SBML_DOT__peg_._1779, 1597__SBML_DOT.SBML_DOT__peg_._1780